L-glutamate degradation IV in Klebsiella oxytoca
Subsystem of Klebsiella_oxytoca_Metacyc (JunGeng/Microbiota-D3), a genome-scale metabolic model of Klebsiella oxytoca. It holds 3 reactions and 4 genes.

reaction | equation | compartment | EC | gene rule | PMID
4-aminobutyrate transaminase;gamma-aminobutyrate transaminase;4-aminobutyrate aminotransferase | 2-oxoglutarate + 4-aminobutanoate ⇌ L-glutamate + succinate semialdehyde | system | 2.6.1.19 | WP_032751581.1 | -
gamma aminobutyrate transaminase;gamma-aminobutyrate transaminase (pyruvate dependent) | 4-aminobutanoate + pyruvate ⇌ L-alanine + succinate semialdehyde | system | 2.6.1.96 | WP_014229371.1 | 12859897, 19264755, 19470656
succinate semialdehyde dehydrogenase, NAD+-dependent;succinate-semialdehyde dehydrogenase (NAD+) | NAD+ + succinate semialdehyde + H2O → NADH + 2 H+ + succinate | system | 1.2.1.24 | WP_025106246.1 or WP_047723753.1 | -